Fructose and mannose metabolism - Pseudomonas protegens CHA0
KEGG pathway pprc00051
Organism: Pseudomonas protegens CHA0 (Prokaryotes > Bacteria > other Gammaproteobacteria > Pseudomonas)
Derived from the reference map by orthology, which does not show that the pathway is active here.
Class: Metabolism > Carbohydrate metabolism

## GDP-Man biosynthesis, Fru-6P => GDP-Man (module M01000, complete in this genome)
Step 1: D-Fructose 6-phosphate <=> D-Mannose 6-phosphate. D-Mannose 6-phosphate <=> D-Fructose 6-phosphate (R00772, EC 5.3.1.8). Catalysed by mannose-1-phosphate guanylyltransferase / mannose-6-phosphate isomerase: algA1 (PFLCHA0_c10330), algA2 (PFLCHA0_c19670), manC (PFLCHA0_c42720).
Step 2: D-Mannose 6-phosphate <=> D-Mannose 1-phosphate (R01818, EC 5.4.2.8). Catalysed by phosphomannomutase / phosphoglucomutase: algC (PFLCHA0_c60130).
Step 3: D-Mannose 1-phosphate => GDP-mannose. GTP + D-Mannose 1-phosphate <=> Diphosphate + GDP-mannose (R00885, EC 2.7.7.13). Catalysed by mannose-1-phosphate guanylyltransferase / mannose-6-phosphate isomerase: algA1, algA2, manC.

## GDP-L-Fuc biosynthesis, GDP-Man => GDP-L-Fuc (module M01016, complete in this genome)
Step 1: GDP-mannose => GDP-4-dehydro-6-deoxy-D-mannose. GDP-mannose <=> GDP-4-dehydro-6-deoxy-D-mannose + H2O (R00888, EC 4.2.1.47). Catalysed by GDPmannose 4,6-dehydratase: gmd (PFLCHA0_c19710).
Step 2: GDP-4-dehydro-6-deoxy-D-mannose => GDP-L-fucose. GDP-L-fucose + NADP+ <=> GDP-4-dehydro-6-deoxy-D-mannose + NADPH + H+ (R05692, EC 1.1.1.271). Catalysed by GDP-L-fucose synthase: fcl (PFLCHA0_c19700), PFLCHA0_c19750.

## Further reactions
- D-Fructose => D-Fructose 6-phosphate. ATP + D-Fructose <=> ADP + D-Fructose 6-phosphate (R00760, EC 2.7.1.4). Catalysed by fructokinase: frk (PFLCHA0_c31060).
- D-Fructose 1,6-bisphosphate => D-Fructose 6-phosphate. D-Fructose 1,6-bisphosphate + H2O <=> D-Fructose 6-phosphate + Orthophosphate (R00762, EC 3.1.3.11). Catalysed by fructose-1,6-bisphosphatase I: fbp1 (PFLCHA0_c04000).
- D-Fructose 1,6-bisphosphate <=> D-Glyceraldehyde 3-phosphate. D-Fructose 1,6-bisphosphate <=> Glycerone phosphate + D-Glyceraldehyde 3-phosphate (R01068, EC 4.1.2.13). Catalysed by fructose-bisphosphate aldolase, class II: fba (PFLCHA0_c57350).
- D-Glyceraldehyde 3-phosphate <=> Glycerone phosphate (R01015, EC 5.3.1.1). Catalysed by triosephosphate isomerase (TIM): tpiA (PFLCHA0_c08530).
- D-Fructose 1-phosphate <=> Glycerone phosphate + D-Glyceraldehyde (R02568, EC 4.1.2.13). Catalysed by fructose-bisphosphate aldolase, class II: fba.
- D-Fructose 1-phosphate => D-Fructose 1,6-bisphosphate. ATP + D-Fructose 1-phosphate <=> ADP + D-Fructose 1,6-bisphosphate (R13203, EC 2.7.1.56). Catalysed by 1-phosphofructokinase: fruK (PFLCHA0_c08740).
- D-Fructose => D-Fructose 1-phosphate. Protein N(pi)-phospho-L-histidine + D-Fructose <=> Protein histidine + D-Fructose 1-phosphate (R03232, EC 2.7.1.202). Catalysed by fructose PTS system EIIBC or EIIC component: fruA (PFLCHA0_c08750).
- GDP-mannose => GDP-D-mannuronate. GDP-mannose + H2O + 2 NAD+ <=> GDP-D-mannuronate + 2 NADH + 2 H+ (R00880, EC 1.1.1.132). Catalysed by GDP-mannose 6-dehydrogenase: algD (PFLCHA0_c10440).
- GDP-D-mannuronate => (beta-D-Mannuronate)n. GDP-D-mannuronate + (beta-D-Mannuronate)n <=> (beta-D-Mannuronate)n + GDP (R08692, EC 2.4.1.33). Catalysed by mannuronan synthase: alg2 (PFLCHA0_c10430); mannuronan synthase: alg1 (PFLCHA0_c10420).
- (beta-D-Mannuronate)n <=> (Alginate)n (R08693, EC 5.1.3.37). Catalysed by mannuronan 5-epimerase: algG (PFLCHA0_c10390).
- (Alginate)n <=> Oligouronide with 4-deoxy-alpha-L-erythro-hex-4-enopyranuronosyl group (R03706, EC 4.2.2.3). Catalysed by poly(beta-D-mannuronate) lyase: algL (PFLCHA0_c10370).
- L-Fuculose 1-phosphate => (S)-Lactaldehyde + Glycerone phosphate. L-Fuculose 1-phosphate <=> Glycerone phosphate + (S)-Lactaldehyde (R02262, EC 4.1.2.17). Catalysed by L-fuculose-phosphate aldolase: PFLCHA0_c14320.
- Mannitol <=> D-Fructose. Mannitol + NAD+ <=> D-Fructose + NADH + H+ (R00868, EC 1.1.1.67). Catalysed by mannitol 2-dehydrogenase: por (PFLCHA0_c31040).

## Modules complete in this genome
- GDP-L-Fuc biosynthesis, GDP-Man => GDP-L-Fuc (M01016)
- GDP-Man biosynthesis, Fru-6P => GDP-Man (M01000)
